halo_metacyc_kegg (Halo-GEM): L-histidine degradation III
Organism: an organism that the file does not name
4 reactions and 5 genes.

1. histidase (HISTIDINE-AMMONIA-LYASE-RXN), EC 4.3.1.3
   L-histidine → ammonium + urocanate  (system)
   Genes: TD01GL002442

2. urocanase (UROCANATE-HYDRATASE-RXN), EC 4.2.1.49
   urocanate + H2O → 4-imidazolone-5-propanoate  (system)
   Genes: TD01GL002441

3. imidazolone-5-propionate hydrolase;imidazole propionase;imidazolonepropionase (IMIDAZOLONEPROPIONASE-RXN), EC 3.5.2.7
   4-imidazolone-5-propanoate + H2O → N-formimino-L-glutamate  (system)
   Genes: TD01GL002439
   Evidence: PMID 16990261

4. methenyltetrahydrofolate cyclohydrolase;methenyl tetrahydrofolate cyclohydrolase;5,10-methenyl-tetrahydropteroyl-[gamma-Glu] 5-hydrolase (decyclizing);5,10-methenyltetrahydrofolate 5-hydrolase (decyclizing) (METHENYLTHFCYCLOHYDRO-RXN), EC 3.5.4.9
   5-10-METHENYL-THF-GLU-N + H2O ⇌ FORMYL-THF-GLU-N + H+  (system)
   Genes: TD01GL000567 or TD01GL001900